Porphyrin and Chlorophyll Metabolism in Saccharomyces cerevisiae
Subsystem of yeast_1 (YeastsModels), a genome-scale metabolic model of Saccharomyces cerevisiae. It holds 13 reactions.

reaction | equation | compartment | EC | gene rule | PMID
161: 5-aminolevulinate synthase | Glycine + H+ + Succinyl-CoA ⇌ 5-Amino-4-oxopentanoate + CO2 + CoA | mitochondrion | 2.3.1.37 | - | -
1057: porphobilinogen synthase | 2 5-Amino-4-oxopentanoate ⇌ H+ + 2 H2O + Porphobilinogen | cytoplasm | 4.2.1.24 | - | -
750: hydroxymethylbilane synthase | H2O + 4 Porphobilinogen ⇌ Hydroxymethylbilane + 4 Ammonium | cytoplasm | 2.5.1.61 | - | -
1286: uroporphyrinogen-III synthase | Hydroxymethylbilane ⇌ H2O + Uroporphyrinogen III | cytoplasm | 4.2.1.75 | - | -
1285: uroporphyrinogen methyltransferase | 2 S-Adenosyl-L-methionine + Uroporphyrinogen III ⇌ 2 S-Adenosyl-L-homocysteine + dihydrosirohydrochlorin + H+ | cytoplasm | 2.1.1.107 | - | -
1170: sirohydrochlorin dehydrogenase | dihydrosirohydrochlorin + NADP+ ⇌ H+ + NADPH + sirohydrochlorin | cytoplasm | 1.3.1.76 | - | 11980703
1171: sirohydrochlorin ferrochetalase | Fe2+ + sirohydrochlorin ⇌ 3 H+ + Siroheme | cytoplasm | 1.3.1.76 | - | 11980703
1287: uroporphyrinogen decarboxylase (uroporphyrinogen III) | 4 H+ + Uroporphyrinogen III ⇌ 4 CO2 + Coproporphyrinogen III | cytoplasm | 4.1.1.37 | - | -
340: coproporphyrinogen oxidase (O2 required) | Coproporphyrinogen III + 2 H+ + O2 ⇌ 2 CO2 + 2 H2O + Protoporphyrinogen IX | cytoplasm | 1.3.3.3 | - | -
1066: protoporphyrinogen oxidase, mitochondrial | 3 O2 + 2 Protoporphyrinogen IX ⇌ 6 H2O + 2 Protoporphyrin | mitochondrion | 1.3.3.4 | - | -
560: Ferrochelatase, mitochondrial | Fe2+ + Protoporphyrin ⇌ 2 H+ + Protoheme | mitochondrion | 4.99.1.1 | - | -
733: Heme O synthase, mitochondrial | Farnesyl diphosphate + H2O + Protoheme ⇌ Heme O + Diphosphate | mitochondrion | - | - | 11788607
732: Heme O monooxygenase, mitochondrial | Heme O + NADH + O2 ⇌ H2O + Heme A + NAD+ | mitochondrion | - | - | 11788607